888050.3 (emmamglass/ProbioticsAndWomensHealth): Thiamine metabolism
Organism: Schaalia cardiffensis F0333
9 reactions and 9 genes.
The model file names no subsystems; reactions are grouped by the subsystem or pathway that their identifiers have in BiGG, VMH, KEGG or MetaCyc, so a group may be only a fragment of its pathway.
Gene identifiers with a prefix, such as pacd:EGX94_08560, appear to be sequence matches in KEGG and can belong to other species.

1. Hydroxyethylthiazole Kinase, EC 2.7.1.50
   4-Methyl-5--2-hydroxyethyl-thiazole + ATP <-> 4-Methyl-5--2-phosphoethyl-thiazole + ADP + H+  (cytosol)
   Genes: pacd:EGX94_08560

2. Tmp-Ppase, EC 2.5.1.3
   4-Amino-2-methyl-5-diphosphomethylpyrimidine + H+ + 4-Methyl-5--2-phosphoethyl-thiazole <-> PPi + Thiamine phosphate  (cytosol)
   Genes: paus:NCTC13651_02142

3. Rxnqt-4191.D, EC 3.1.3.-, 3.1.3.100, 3.1.3.2
   Thiamine phosphate + H2O -> Thiamin + Phosphate + H+  (cytosol)
   Genes: soo:FBF35_03235 or psuu:Psuf_007680 or llm:llmg_1854

4. Thiamin Diphosphate Phosphohydrolase, EC 3.6.1.15
   TPP + H2O <-> Phosphate + H+ + Thiamine phosphate  (cytosol)
   Genes: soo:FBF35_03235 or psuu:Psuf_007680

5. ATP:thiamin-phosphate phosphotransferase, EC 2.7.4.16
   ATP + Thiamine phosphate -> ADP + TPP  (cytosol)
   Genes: soo:FBF35_06440

6. Thiamin Hydrolase, EC 3.5.99.2
   Toxopyrimidine + 4-Methyl-5--2-hydroxyethyl-thiazole -> H2O + Thiamin  (cytosol)
   Genes: paus:NCTC13651_02140

7. Hydroxymethylpyrimidine Kinase (Phosphorylating), EC 2.7.1.49
   ATP + Toxopyrimidine <-> ADP + H+ + 4-Amino-5-phosphomethyl-2-methylpyrimidine  (cytosol)
   Genes: pacd:EGX94_08570

8. Hydroxymethylpyrimidine Phosphokinase, EC 2.7.4.7
   4-Amino-5-phosphomethyl-2-methylpyrimidine + ATP <-> ADP + 4-Amino-2-methyl-5-diphosphomethylpyrimidine  (cytosol)
   Genes: pacd:EGX94_08570

9. 1-Deoxy-D-Xylulose-5-Phosphate Synthase, EC 2.2.1.7
   Pyruvate + H+ + Glyceraldehyde3-phosphate -> CO2 + 1-deoxy-D-xylulose5-phosphate  (cytosol)
   Genes: soo:FBF35_06020

Genes: soo:FBF35_03235, psuu:Psuf_007680, llm:llmg_1854, soo:FBF35_06440, pacd:EGX94_08560, paus:NCTC13651_02140, paus:NCTC13651_02142, pacd:EGX94_08570, soo:FBF35_06020